Cardiolipin Biosynthesis CL(22:5(4Z,7Z,10Z,13Z,16Z)/14:0/22:6(4Z,7Z,10Z,13Z,16Z,19Z)/22:6(4Z,7Z,10Z,13Z,16Z,19Z)) (SMP0308463)

Organism: Mus musculus
Category: Metabolite Pathway / Metabolic

Summary:
Cardiolipin (CL) is an important component of the inner mitochondrial membrane where it constitutes about 20% of the total lipid composition. It is essential for the optimal function of numerous enzymes that are involved in mitochondrial energy metabolism (Wikipedia). Cardiolipin biosynthesis occurs mainly in the mitochondria, but there also exists an alternative synthesis route for CDP-diacylglycerol that takes place in the endoplasmic reticulum. This second route may supplement this pathway. All membrane-localized enzymes are coloured dark green in the image. First, dihydroxyacetone phosphate (or glycerone phosphate) from glycolysis is used by the cytosolic enzyme glycerol-3-phosphate dehydrogenase [NAD(+)] to synthesize sn-glycerol 3-phosphate. Second, the mitochondrial outer membrane enzyme glycerol-3-phosphate acyltransferase esterifies an acyl-group to the sn-1 position of sn-glycerol 3-phosphate to form 1-acyl-sn-glycerol 3-phosphate (lysophosphatidic acid or LPA). Third, the enzyme 1-acyl-sn-glycerol-3-phosphate acyltransferase converts LPA into phosphatidic acid (PA or 1,2-diacyl-sn-glycerol 3-phosphate) by esterifying an acyl-group to the sn-2 position of the glycerol backbone. PA is then transferred to the inner mitochondrial membrane to continue cardiolipin synthesis. Fourth, magnesium-dependent phosphatidate cytidylyltransferase catalyzes the conversion of PA into CDP-diacylglycerol. Fifth, CDP-diacylglycerol--glycerol-3-phosphate 3-phosphatidyltransferase synthesizes phosphatidylglycerophosphate (PGP). Sixth, phosphatidylglycerophosphatase and protein-tyrosine phosphatase dephosphorylates PGP to form phosphatidylglycerol (PG). Last, cardiolipin synthase catalyzes the synthesis of cardiolipin by transferring a phosphatidyl group from a second CDP-diacylglycerol to PG. It requires a divalent metal cation cofactor.

References:
PMID 3027100, PMID 3755721, PMID 3015943, PMID 1721057, PMID 16682971, PMID 16141072